Pathway: Glycine, serine and threonine metabolism - Acetobacter pasteurianus IFO 3283-03
KEGG pathway apf00260
Organism: Acetobacter pasteurianus IFO 3283-03 (Prokaryotes > Bacteria > Alphaproteobacteria > Acetobacter)
The steps and any description are KEGG's general ones. This genome's genes are matched to them by orthology.
Class: Metabolism > Amino acid metabolism

Serine is derived from 3-phospho-D-glycerate, an intermediate of glycolysis, and glycine is derived from serine. Threonine is an essential amino acid, which animals cannot synthesize. In bacteria and plants, threonine is derived from aspartate.

Threonine biosynthesis, aspartate => homoserine => threonine (module M00018, complete in this genome):
1. L-Aspartate => 4-Phospho-L-aspartate. ATP + L-Aspartate <=> ADP + 4-Phospho-L-aspartate (R00480, EC 2.7.2.4). Catalysed by aspartate kinase: APA03_11270.
2. 4-Phospho-L-aspartate => L-Aspartate 4-semialdehyde. L-Aspartate 4-semialdehyde + Orthophosphate + NADP+ <=> 4-Phospho-L-aspartate + NADPH + H+ (R02291, EC 1.2.1.11). Catalysed by aspartate-semialdehyde dehydrogenase: APA03_00300.
3. L-Aspartate 4-semialdehyde <=> L-Homoserine. L-Homoserine + NAD+ <=> L-Aspartate 4-semialdehyde + NADH + H+ (R01773, EC 1.1.1.3). Catalysed by homoserine dehydrogenase: APA03_21340. Alternatively: L-Homoserine + NADP+ <=> L-Aspartate 4-semialdehyde + NADPH + H+ (R01775, EC 1.1.1.3). Catalysed by homoserine dehydrogenase: APA03_21340.
4. L-Homoserine => O-Phospho-L-homoserine. ATP + L-Homoserine <=> ADP + O-Phospho-L-homoserine (R01771, EC 2.7.1.39). Catalysed by homoserine kinase type II: APA03_19760.
5. O-Phospho-L-homoserine => L-Threonine. O-Phospho-L-homoserine + H2O <=> L-Threonine + Orthophosphate (R01466, EC 4.2.3.1). Catalysed by threonine synthase: APA03_16770.

Serine biosynthesis, glycerate-3P => serine (module M00020, complete in this genome):
1. 3-Phospho-D-glycerate <=> 3-Phosphonooxypyruvate. 3-Phospho-D-glycerate + NAD+ <=> 3-Phosphonooxypyruvate + NADH + H+ (R01513, EC 1.1.1.95). Catalysed by D-3-phosphoglycerate dehydrogenase / 2-oxoglutarate reductase: APA03_11910.
2. 3-Phosphonooxypyruvate <=> O-Phospho-L-serine. O-Phospho-L-serine + 2-Oxoglutarate <=> 3-Phosphonooxypyruvate + L-Glutamate (R04173, EC 2.6.1.52). Catalysed by phosphoserine aminotransferase: APA03_00230.
3. O-Phospho-L-serine => L-Serine. O-Phospho-L-serine + H2O <=> L-Serine + Orthophosphate (R00582, EC 3.1.3.3). Catalysed by phosphoserine phosphatase: APA03_19290.

Glycine cleavage system (module M00621, complete in this genome):
1. Glycine + Lipoylprotein <=> [Protein]-S8-aminomethyldihydrolipoyllysine + CO2 (R03425, EC 1.4.4.2). Catalysed by glycine cleavage system P protein (glycine dehydrogenase): APA03_24220.
2. [Protein]-S8-aminomethyldihydrolipoyllysine + Tetrahydrofolate <=> Dihydrolipoylprotein + 5,10-Methylenetetrahydrofolate + Ammonia (R04125, EC 2.1.2.10). Catalysed by glycine cleavage system T protein (aminomethyltransferase): APA03_24240.
3. Dihydrolipoylprotein => Lipoylprotein. Dihydrolipoylprotein + NAD+ <=> Lipoylprotein + NADH + H+ (R03815, EC 1.8.1.4). Catalysed by dihydrolipoyl dehydrogenase: APA03_07680, APA03_12150.
4. From the substrate of step 2: Glycine + Tetrahydrofolate => Ammonia + 5,10-Methylenetetrahydrofolate. Glycine + Tetrahydrofolate + NAD+ <=> 5,10-Methylenetetrahydrofolate + Ammonia + CO2 + NADH + H+ (R01221, EC 1.4.1.27). Catalysed by glycine cleavage system P protein (glycine dehydrogenase): APA03_24220; dihydrolipoyl dehydrogenase: APA03_07680, APA03_12150; glycine cleavage system T protein (aminomethyltransferase): APA03_24240; glycine cleavage system H protein: APA03_24230.

Further reactions:
Glycine <=> L-Serine. 5,10-Methylenetetrahydrofolate + Glycine + H2O <=> Tetrahydrofolate + L-Serine (R00945, EC 2.1.2.1). Catalysed by glycine hydroxymethyltransferase: APA03_19360.
L-Serine => Pyruvate. L-Serine <=> Pyruvate + Ammonia (R00220, EC 4.3.1.19). Catalysed by threonine dehydratase: APA03_09850.
L-Threonine <=> Glycine. L-Threonine <=> Glycine + Acetaldehyde (R00751, EC 4.1.2.48). Catalysed by threonine aldolase: APA03_03700.
Glycine => 5-Aminolevulinate. Succinyl-CoA + Glycine <=> 5-Aminolevulinate + CoA + CO2 (R00830, EC 2.3.1.37). Catalysed by 5-aminolevulinate synthase: APA03_00410.
Glycine <=> L-Allothreonine. L-Allothreonine <=> Glycine + Acetaldehyde (R06171, EC 4.1.2.48). Catalysed by threonine aldolase: APA03_03700.
L-Allothreonine => L-2-Amino-3-oxobutanoic acid. L-Allothreonine + NADP+ <=> L-2-Amino-3-oxobutanoic acid + NADPH + H+ (R10851, EC 1.1.1.381). Catalysed by 3-hydroxy acid dehydrogenase / malonic semialdehyde reductase: APA03_05540.
L-Threonine => 2-Oxobutanoate. L-Threonine <=> 2-Oxobutanoate + Ammonia (R00996, EC 4.3.1.19). Catalysed by threonine dehydratase: APA03_09850.
L-Serine => Phosphatidylserine. CDP-diacylglycerol + L-Serine <=> CMP + Phosphatidylserine (R01800, EC 2.7.8.8). Catalysed by CDP-diacylglycerol---serine O-phosphatidyltransferase: APA03_07820.
L-Serine => L-Tryptophan. L-Serine + Indoleglycerol phosphate <=> L-Tryptophan + D-Glyceraldehyde 3-phosphate + H2O (R02722, EC 4.2.1.20). Catalysed by tryptophan synthase alpha chain: APA03_03120; tryptophan synthase beta chain: APA03_03110.
D-Glycerate => 2-Phospho-D-glycerate. D-Glycerate + ATP <=> 2-Phospho-D-glycerate + ADP (R08572, EC 2.7.1.165). Catalysed by glycerate 2-kinase: APA03_00840, APA03_05700.
2-Phospho-D-glycerate <=> 3-Phospho-D-glycerate (R01518, EC 5.4.2.12). Catalysed by 2,3-bisphosphoglycerate-independent phosphoglycerate mutase: APA03_09840.

Compounds on the reference map, across all species:
CO2; Ammonia; Pyruvate; Glycine; Glyoxylate; L-Aspartate; L-Serine; L-Tryptophan; L-Cysteine; Tetrahydrofolate; 2-Oxobutanoate; Choline; 5,10-Methylenetetrahydrofolate; Hydroxypyruvate; L-Threonine; 3-Phospho-D-glycerate; Sarcosine; D-Glycerate; L-Homoserine; Creatine; 5-Aminolevulinate; L-Aspartate 4-semialdehyde; Methylglyoxal; Betaine aldehyde; Guanidinoacetate; 2-Phospho-D-glycerate; Betaine; D-Serine; 1,3-Diaminopropane; O-Phospho-L-serine; N,N-Dimethylglycine; O-Phospho-L-homoserine; [Protein]-S8-aminomethyldihydrolipoyllysine; Aminoacetone; Lipoylprotein; L-Cystathionine; Phosphatidylserine; Dihydrolipoylprotein; 4-Phospho-L-aspartate; (R)-1-Aminopropan-2-ol; 3-Phosphonooxypyruvate; L-2,4-Diaminobutanoate; L-2-Amino-3-oxobutanoic acid; L-Allothreonine; Ectoine; N(gamma)-Acetyldiaminobutyrate; 5-Hydroxyectoine; N(alpha)-Acetyl-L-2,4-diaminobutyrate

Modules complete in this genome:
Serine biosynthesis, glycerate-3P => serine (M00020)
Threonine biosynthesis, aspartate => homoserine => threonine (M00018)
Glycine cleavage system (M00621)

Related pathways:
Glycolysis / Gluconeogenesis; Citrate cycle (TCA cycle); Purine metabolism; Alanine, aspartate and glutamate metabolism; Cysteine and methionine metabolism; Valine, leucine and isoleucine biosynthesis; Lysine biosynthesis; Arginine and proline metabolism; Cyanoamino acid metabolism; D-Amino acid metabolism; Glycerophospholipid metabolism; Sphingolipid metabolism; Pyruvate metabolism; Glyoxylate and dicarboxylate metabolism; Propanoate metabolism; Methane metabolism; Porphyrin metabolism; Sulfur metabolism
